Hyphomicrobium-nitrativorans (paromita98/RECONSTRUCTION-OF-GENOME-SCALE-METABOLIC-MODEL): capsaicin biosynthesis
Organism: Hyphomicrobium nitrativorans
33 reactions and 1 gene.

1. Butanoate:CoA ligase (AMP-forming), EC 6.2.1.3
   ATP + CoA + Butyrate => H+ + AMP + PPi + Butyryl-CoA  (cytosol)
   Genes: NC_022997_1_2398659_2400329
   KEGG R01176; MetaNetX MNXR106852

2. Palmitate:CoA ligase (AMP-forming), EC 6.2.1.3
   ATP + CoA + Palmitate => H+ + AMP + PPi + Palmitoyl-CoA  (cytosol)
   Genes: NC_022997_1_2398659_2400329
   KEGG R01280; MetaNetX MNXR99153

3. FACOAL140(ISO), EC 6.2.1.3
   ATP + CoA + fa1 => AMP + PPi + fa1coa  (cytosol)
   Genes: NC_022997_1_2398659_2400329

4. FACOAL150(anteiso), EC 6.2.1.3
   ATP + CoA + fa4 => AMP + PPi + fa4coa  (cytosol)
   Genes: NC_022997_1_2398659_2400329

5. FACOAL150(ISO), EC 6.2.1.3
   ATP + CoA + fa3 => AMP + PPi + fa3coa  (cytosol)
   Genes: NC_022997_1_2398659_2400329

6. FACOAL160(ISO), EC 6.2.1.3
   ATP + CoA + fa6 => AMP + PPi + fa6coa  (cytosol)
   Genes: NC_022997_1_2398659_2400329

7. FACOAL170(anteiso), EC 6.2.1.3
   ATP + CoA + fa12 => AMP + PPi + fa12coa  (cytosol)
   Genes: NC_022997_1_2398659_2400329

8. FACOAL170(ISO), EC 6.2.1.3
   ATP + CoA + fa11 => AMP + PPi + fa11coa  (cytosol)
   Genes: NC_022997_1_2398659_2400329

9. acyl-coenzyme A ligase, EC 6.2.1.3
   ATP + CoA + Myristic acid => H+ + AMP + PPi + Myristoyl-CoA  (cytosol)
   Genes: NC_022997_1_2398659_2400329

10. fatty-acid-CoA ligase (decanoate transport via vectoral Co-A coupling), EC 6.2.1.3
   ATP [cytosol] + CoA [cytosol] + H+ [extracellular space] + Decanoate [extracellular space] => 2 H+ [cytosol] + AMP [cytosol] + PPi [cytosol] + Decanoyl-CoA [cytosol]
   Genes: NC_022997_1_2398659_2400329

11. fatty-acid-CoA ligase (dodecanoate transport via vectoral Co-A coupling), EC 6.2.1.3
   ATP [cytosol] + CoA [cytosol] + H+ [extracellular space] + ddca [extracellular space] => 2 H+ [cytosol] + AMP [cytosol] + PPi [cytosol] + Lauroyl-CoA [cytosol]
   Genes: NC_022997_1_2398659_2400329

12. fatty-acid-CoA ligase (tetradecanoate transport via vectoral Co-A coupling), EC 6.2.1.3
   ATP [cytosol] + CoA [cytosol] + H+ [extracellular space] + Myristic acid [extracellular space] => 2 H+ [cytosol] + AMP [cytosol] + PPi [cytosol] + Myristoyl-CoA [cytosol]
   Genes: NC_022997_1_2398659_2400329

13. fatty-acid-CoA ligase (tetradecenoate transport via vectoral Co-A coupling), EC 6.2.1.3
   ATP [cytosol] + CoA [cytosol] + H+ [extracellular space] + tetradecenoate [extracellular space] => H+ [cytosol] + AMP [cytosol] + PPi [cytosol] + Tetradecenoyl-CoA [cytosol]
   Genes: NC_022997_1_2398659_2400329

14. fatty-acid-CoA ligase (hexadecanoate transport via vectoral Co-A coupling), EC 6.2.1.3
   ATP [cytosol] + CoA [cytosol] + H+ [extracellular space] + Palmitate [extracellular space] => 2 H+ [cytosol] + AMP [cytosol] + PPi [cytosol] + Palmitoyl-CoA [cytosol]
   Genes: NC_022997_1_2398659_2400329

15. fatty-acid-CoA ligase (hexadecenoate transport via vectoral Co-A coupling), EC 6.2.1.3
   ATP [cytosol] + CoA [cytosol] + H+ [extracellular space] + hexadecenoate [extracellular space] => H+ [cytosol] + AMP [cytosol] + PPi [cytosol] + Hexadecenoyl-CoA [cytosol]
   Genes: NC_022997_1_2398659_2400329

16. fatty-acid-CoA ligase (octadecanoate transport via vectoral Co-A coupling), EC 6.2.1.3
   ATP [cytosol] + CoA [cytosol] + H+ [extracellular space] + ocdca [extracellular space] => 2 H+ [cytosol] + AMP [cytosol] + PPi [cytosol] + strcoa [cytosol]
   Genes: NC_022997_1_2398659_2400329

17. fatty-acid-CoA ligase (octadecenoate transport via vectoral Co-A coupling), EC 6.2.1.3
   ATP [cytosol] + CoA [cytosol] + H+ [extracellular space] + octadecenoate [extracellular space] => H+ [cytosol] + AMP [cytosol] + PPi [cytosol] + Octadecenoyl-CoA [cytosol]
   Genes: NC_022997_1_2398659_2400329

18. fatty-acid-CoA ligase (hexanoate transport via vectoral Co-A coupling), EC 6.2.1.3
   ATP [cytosol] + CoA [cytosol] + H+ [extracellular space] + Hexanoate [extracellular space] => 2 H+ [cytosol] + AMP [cytosol] + PPi [cytosol] + Hexanoyl-CoA [cytosol]
   Genes: NC_022997_1_2398659_2400329

19. fatty-acid-CoA ligase (octanoate transport via vectoral Co-A coupling), EC 6.2.1.3
   ATP [cytosol] + CoA [cytosol] + H+ [extracellular space] + octanoate [extracellular space] => 2 H+ [cytosol] + AMP [cytosol] + PPi [cytosol] + Octanoyl-CoA [cytosol]
   Genes: NC_022997_1_2398659_2400329

20. octanoyl-CoA ligase, EC 6.2.1.3
   ATP + CoA + octanoate => H+ + AMP + PPi + Octanoyl-CoA  (cytosol)
   Genes: NC_022997_1_2398659_2400329
   MetaNetX MNXR99205

21. fatty-acid--CoA ligase (octadecynoate), EC 6.2.1.3
   ATP + CoA + octadecynoate => AMP + PPi + Octadecynoyl-CoA  (cytosol)
   Genes: NC_022997_1_2398659_2400329

22. acyl-coenzyme A ligase, EC 6.2.1.3
   ATP + CoA + ocdca => H+ + AMP + PPi + strcoa  (cytosol)
   Genes: NC_022997_1_2398659_2400329
   MetaNetX MNXR99164

23. acyl-coenzyme A ligase, EC 6.2.1.3
   ATP + CoA + ddca => H+ + AMP + PPi + Lauroyl-CoA  (cytosol)
   Genes: NC_022997_1_2398659_2400329
   MetaNetX MNXR120051

24. fatty-acid--CoA ligase (decanoate), peroxisomal, EC 6.2.1.3
   ATP + CoA + Decanoate => H+ + AMP + PPi + Decanoyl-CoA  (cytosol)
   Genes: NC_022997_1_2398659_2400329
   MetaNetX MNXR118203

25. fatty-acid--CoA ligase (Iso-C16:1), EC 6.2.1.3
   ATP + CoA + Fatty acid (Iso-C16:1) <=> H+ + AMP + PPi + Iso-C16:1 CoA  (cytosol)
   Genes: NC_022997_1_2398659_2400329

26. fatty-acid--CoA ligase (anteiso-C17:1), EC 6.2.1.3
   ATP + CoA + Fatty acid (Anteiso-C17:1) <=> H+ + AMP + PPi + Anteiso-C17:1 CoA  (cytosol)
   Genes: NC_022997_1_2398659_2400329

27. fatty-acid--CoA ligase (Iso-C17:1), EC 6.2.1.3
   ATP + CoA + Fatty acid (Iso-C17:1) <=> H+ + AMP + PPi + Iso-C17:1 CoA  (cytosol)
   Genes: NC_022997_1_2398659_2400329

28. fatty-acid--CoA ligase (Iso-C14:0), EC 6.2.1.3
   ATP + CoA + fa1 => AMP + PPi + Iso-C14:0 CoA  (cytosol)
   Genes: NC_022997_1_2398659_2400329

29. fatty-acid--CoA ligase (anteiso-C15:0), EC 6.2.1.3
   ATP + CoA + fa4 => AMP + PPi + Anteiso-C15:0 CoA  (cytosol)
   Genes: NC_022997_1_2398659_2400329

30. fatty-acid--CoA ligase (Iso-C15:0), EC 6.2.1.3
   ATP + CoA + fa3 => AMP + PPi + Iso-C15:0 CoA  (cytosol)
   Genes: NC_022997_1_2398659_2400329

31. fatty-acid--CoA ligase (Iso-C16:0), EC 6.2.1.3
   ATP + CoA + fa6 => AMP + PPi + Iso-C16:0 CoA  (cytosol)
   Genes: NC_022997_1_2398659_2400329

32. fatty-acid--CoA ligase (Iso-C17:0), EC 6.2.1.3
   ATP + CoA + fa11 => AMP + PPi + Iso-C17:0 CoA  (cytosol)
   Genes: NC_022997_1_2398659_2400329

33. acyl coa transferase (c18:1(c9)), EC 6.2.1.3
   ATP + CoA + Oleate => H+ + AMP + PPi + cis-octadec-9-enoyl-coa  (cytosol)
   Genes: NC_022997_1_2398659_2400329
   MetaNetX MNXR122919